AGORA 1.03 Prevotella denticola F0289: Purine catabolism
Organism: Prevotella denticola F0289
9 reactions and 9 genes.

reaction | equation | compartment | EC | gene rule | PMID
5aizc decarboxylase | 5-amino-1-(5-phospho-D-ribosyl)imidazole-4-carboxylate + H+ -> 5-amino-1-(5-phospho-D-ribosyl)imidazole + CO2 | cytosol | - | ((g.3366.peg.1274)) or ((g.3366.peg.1274)) | -
5-Nucleotidase (IMP) | H2O + IMP -> Inosine + phosphate | cytosol | 3.1.3.5, 3.1.3.99 | g.3366.peg.1180 or g.3366.peg.1382 or g.3366.peg.80 | -
Purine-Nucleoside Phosphorylase (Inosine) | Inosine + phosphate <-> Hypoxanthine + alpha-D-Ribose 1-phosphate | cytosol | 2.4.2.1, 2.4.2.15 | g.3366.peg.364 or g.3366.peg.449 | -
Purine-Nucleoside Phosphorylase (Deoxyinosine) | Deoxyinosine + phosphate <-> 2-Deoxy-D-ribose 1-phosphate + Hypoxanthine | cytosol | 2.4.2.1, 2.4.2.4 | g.3366.peg.449 or g.3366.peg.364 | -
Purine-Nucleoside Phosphorylase (Deoxyadenosine) | 2-deoxyadenosine + phosphate <-> 2-Deoxy-D-ribose 1-phosphate + Adenine | cytosol | 2.4.2.1 | g.3366.peg.364 or g.3366.peg.449 | -
Purine-Nucleoside Phosphorylase (Deoxyguanosine) | Deoxyguanosine + phosphate <-> 2-Deoxy-D-ribose 1-phosphate + Guanine | cytosol | 2.4.2.1, 2.4.2.4 | g.3366.peg.364 or g.3366.peg.449 | -
Purine-Nucleoside Phosphorylase (Guanosine) | Guanosine + phosphate <-> Guanine + alpha-D-Ribose 1-phosphate | cytosol | 2.4.2.1, 2.4.2.15 | g.3366.peg.449 or g.3366.peg.364 | -
Ureidoglycine aminohydrolase | H2O + Ureidoglycine <-> Ammonium + (-)-Ureidoglycolate | cytosol | - | g.3366.peg.283 | -
Xanthine phosphoribosyltransferase, reversible | Diphosphate + Xanthosine 5-phosphate <-> 5-Phospho-alpha-D-ribose 1-diphosphate + Xanthine | cytosol | - | ((g.3366.peg.1169)) or ((g.3366.peg.137)) | -